A KEGG organism pathway
Organism: Bacillus sp. 275 (Prokaryotes > Bacteria > Bacilli > Bacillus)
The steps and any description are KEGG's general ones. This genome's genes are matched to them by orthology.

## Reactions
- 4-Methylcatechol => 2-Hydroxy-5-methyl-cis,cis-muconic semialdehyde. 4-Methylcatechol + Oxygen <=> 2-Hydroxy-5-methyl-cis,cis-muconic semialdehyde (R05295, EC 1.13.11.2). Catalysed by catechol 2,3-dioxygenase: BZ167_05470.
- 2-Hydroxy-5-methyl-cis,cis-muconate <=> 2-Oxo-5-methyl-cis-muconate (R05389, EC 5.3.2.6). Catalysed by 4-oxalocrotonate tautomerase: BZ167_11480.
- 2,3-Dihydroxytoluene => 2-Hydroxy-6-keto-2,4-heptadienoate. 2,3-Dihydroxytoluene + Oxygen <=> 2-Hydroxy-6-keto-2,4-heptadienoate (R04089, EC 1.13.11.2). Catalysed by catechol 2,3-dioxygenase: BZ167_05470.

The pathway described above: Xylene degradation - Bacillus sp. 275
KEGG pathway bazs00622
Class: Metabolism > Xenobiotics biodegradation and metabolism
